model_1 (rafaefarrukh/BSc_Thesis): Folate biosynthesis
Organism: an organism or community that the file does not name
3 reactions and 2 genes.
The model file names no subsystems; reactions are grouped by the subsystem or pathway that their identifiers have in BiGG, VMH, KEGG or MetaCyc, so a group may be only a fragment of its pathway.

1. DACL
   4-aminobenzoate-glutamate + H2O + H+ <=> 4-Aminobenzoate + D-Glutamate  (cytosol)

2. Dihydropteroate synthase
   2 Amino 4 hydroxy 6 hydroxymethyl 7 8 dihydropteridine + 4-Aminobenzoate => Dihydropteroate + H2O  (cytosol)
   Genes: BHNFPM_00105

3. Dihydroneopterin aldolase
   Dihydroneopterin => 2 Amino 4 hydroxy 6 hydroxymethyl 7 8 dihydropteridine + Glycolaldehyde  (cytosol)
   Genes: BHNFPM_00106

Genes: BHNFPM_00106, BHNFPM_00105